Xenobiotics metabolism in Campylobacter jejuni subsp jejuni P854
Subsystem of AGORA2 Campylobacter jejuni subsp jejuni P854, a genome-scale metabolic model of Campylobacter jejuni subsp jejuni P854, version 2.01. It holds 24 reactions and 18 genes.

- Aldophosphamide + H+ + NADH ⇌ Alcophosphamide + NAD+ in the cytosol. alcophosphamide:NAD+ oxidoreductase, encoded by WP_002841626.1 or IB90_RS00780 or WP_044260283.1.
- H2O + NAD+ + o-Formylbenzoic acid ⇌ 2 H+ + NADH + Phthalate in the cytosol. 2-carboxybenzaldehyde dehydrogenase, encoded by IB90_RS01465 or WP_002866058.1.
- 6-Oxohexanoate + H+ ⇌ Cyclohexan-1,2-dione + H2O in the cytosol. cyclohexane-1,2-dione acylhydrolase (decyclizing), encoded by WP_044261802.1.
- cis-3-Chloro-2-propene-1-ol + NAD+ ⇌ cis-3-Chloroallyl aldehyde + H+ + NADH in the cytosol. cis-3-Chloro-2-propene-1-ol:NAD+ oxidoreductase, encoded by WP_044260283.1 or IB90_RS00780 or WP_002841626.1.
- 5,6-Dihydro-5-fluorouracil + H2O ⇌ alpha-Fluoro-beta-ureidopropionic acid + H+ in the cytosol. 5,6-dihydro-5-fluorouracil amidohydrolase, encoded by IB90_RS04685.
- 5-Deoxy-5-fluorocytidine + H2O + H+ ⇌ 5-Deoxy-5-fluorouridine + Ammonium in the cytosol. 5-deoxy-5-fluorocytidine aminohydrolase, encoded by IB90_RS03610.
- formaldehyde + Mycothiol + NAD+ ⇌ H+ + NADH + S-Formylmycothiol in the cytosol. formaldehyde:NAD+ oxidoreductase (mycothiol-formylating), encoded by IB90_RS01465 or WP_002866058.1.
- 5-Fluorouracil + H+ + 5-Phospho-alpha-D-ribose 1-diphosphate ⇌ 5-Fluorouridine monophosphate + Diphosphate in the cytosol. 5-fluorouridine monophosphate:diphosphate phospho-alpha-D-ribosyl-transferase, encoded by IB90_RS02940 or WP_044260748.1.
- ATP + Guanidinoethyl methyl phosphate ⇌ ADP + H+ + N-Phosphoguanidinoethyl methyl phosphate in the cytosol. ATP:guanidinoethyyl-methyl-phosphate phosphotransferase, encoded by WP_044260687.1 or IB90_RS02620.
- Chloral Hydrate + H+ + NADH → Trichloroethanol + H2O + NAD+ in the cytosol. Trichloroethanol:NAD+ Oxidoreductase (EC 1.1.1.1), encoded by IB90_RS00780 or WP_002841626.1 or WP_044260283.1.
- 2-Hydroxy-4-hydroxymethyl-benzaldehyde + H2O + NAD+ ⇌ 4-Hydroxymethylsalicylate + 2 H+ + NADH in the cytosol. 4-Hydroxymethylsalicylaldehyde: NAD+ Oxidoreductase, encoded by WP_002866058.1 or IB90_RS01465.
- 1-Hydroxy-2-naphthaldehyde + H2O + NAD+ ⇌ 1-Hydroxy-2-naphthoate + 2 H+ + NADH in the cytosol. 1-Hydroxy-2-naphthaldehyde: NAD+ Oxidoreductase, encoded by WP_002866058.1 or IB90_RS01465.
- 4-Hydroxy-5-phenyltetrahydro-1,3-oxazin-2-one + NAD+ ⇌ 5-Phenyl-1,3-oxazinane-2,4-dione + H+ + NADH in the cytosol. 4-hydroxy-5-phenyltetrahydro-1,3-oxazin-2-one:NAD+ oxidoreductase, encoded by WP_044260283.1 or IB90_RS00780 or WP_002841626.1.
- ATP + Deoxy-5-methylcytidylate ⇌ 5-Methyldeoxycytidine diphosphate + ADP in the cytosol. ATP:5-methyldeoxycytidine-5-phosphate phosphotransferase, encoded by WP_002854049.1.
- H2O + 2-Hydroxy-3-methylbenzaldehyde + NAD+ ⇌ 3-Methylsalicylate + 2 H+ + NADH in the cytosol. 3-Methylsalicylaldehyde: NAD+ Oxidoreductase, encoded by WP_002866058.1 or IB90_RS01465.
- 1-Naphthaldehyde + H2O + NAD+ ⇌ alpha-Naphthoic acid + 2 H+ + NADH in the cytosol. 1-Naphthaldehyde: NAD+ Oxidoreductase, encoded by WP_002866058.1 or IB90_RS01465.
- 2-Naphthaldehyde + H2O + NAD+ ⇌ beta-Naphthoic acid + 2 H+ + NADH in the cytosol. 2-Naphthaldehyde: NAD+ Oxidoreductase, encoded by WP_002866058.1 or IB90_RS01465.
- H2O + Penicillin ⇌ H+ + Penicilloic acid in the cytosol. Penicillin hydrolase, encoded by IB90_RS04685.
- H2O + Pentanamide ⇌ Valeric Acid + Ammonium in the cytosol. Pentanamide amidohydrolase, encoded by WP_044260289.1 or WP_002858255.1.
- H2O + Penicillin G → Benzylpenicilloic acid + H+ in the cytosol. Penicillin G Hydrolase, encoded by IB90_RS04685.
- 2-Phenyl-1,3-propanediol monocarbamate + NAD+ ⇌ 3-Carbamoyl-2-phenylpropionaldehyde + H+ + NADH in the cytosol. 2-phenyl-1,3-propanediol monocarbamate:NAD+ oxidoreductase, encoded by WP_044260283.1 or WP_002841626.1 or IB90_RS00780.
- NAD+ + trans-3-Chloro-2-propene-1-ol ⇌ H+ + NADH + trans-3-Chloroallyl aldehyde in the cytosol. trans-3-Chloro-2-propene-1-ol:NAD+ oxidoreductase, encoded by WP_002841626.1 or IB90_RS00780 or WP_044260283.1.
- 6-Thioinosine 5-monophosphate + H2O + NAD+ ⇌ 6-Thioxanthine 5-monophosphate + H+ + NADH in the cytosol. 6-thioinosine 5-monophosphate:NAD+ oxidoreductase, encoded by WP_038401406.1.
- ATP + Viomycin ⇌ ADP + H+ + O-Phosphoviomycin in the cytosol. ATP:viomycin O-phosphotransferase, encoded by WP_002867801.1 or IB90_RS03195.